SRR9220435.asm1 (Gibbons-Lab/2021_microbiome_course_data): Histidine metabolism
Organism: an organism or community that the file does not name
14 reactions and 11 genes.
The model file names no subsystems; reactions are grouped by the subsystem or pathway that their identifiers have in BiGG, VMH, KEGG or MetaCyc, so a group may be only a fragment of its pathway.

reaction | equation | compartment | EC | gene rule | PMID
ALLTAHr: Allantoate amidinohydrolase  reversible | Allantoate + H2O <=> (-)-Ureidoglycolate + Urea | cytosol | 3.5.3.4 | - | -
PRPPS: Phosphoribosylpyrophosphate synthetase | ATP + Alpha-D-Ribose 5-phosphate <=> AMP + H+ + 5-Phospho-alpha-D-ribose 1-diphosphate | cytosol | 2.7.6.1 | k141_25_474 or k141_82_73 | -
ATPPRT: ATP phosphoribosyltransferase | ATP + 5-Phospho-alpha-D-ribose 1-diphosphate => Diphosphate + 1-(5-Phosphoribosyl)-ATP | cytosol | 2.4.2.17 | k141_25_455 | -
PRATPP: Phosphoribosyl-ATP pyrophosphatase | H2O + 1-(5-Phosphoribosyl)-ATP => H+ + Diphosphate + 1-(5-Phosphoribosyl)-AMP | cytosol | 3.6.1.31 | k141_106_162 or k141_25_456 or k141_25_462 | -
PRAMPC: Phosphoribosyl-AMP cyclohydrolase | H2O + 1-(5-Phosphoribosyl)-AMP => 1-(5-Phosphoribosyl)-5-[(5-phosphoribosylamino)methylideneamino]imidazole-4-carboxamide | cytosol | 3.5.4.19 | k141_106_162 or k141_25_462 | -
PRMICI: 1-(5-phosphoribosyl)-5-[(5-phosphoribosylamino)methylideneamino)imidazole-4-carboxamide isomerase | 1-(5-Phosphoribosyl)-5-[(5-phosphoribosylamino)methylideneamino]imidazole-4-carboxamide <=> 5-[(5-phospho-1-deoxyribulos-1-ylamino)methylideneamino]-1-(5-phosphoribosyl)imidazole-4-carboxamide | cytosol | 5.3.1.16 | k141_106_157 | -
IG3PS: Imidazole-glycerol-3-phosphate synthase | L-Glutamine + 5-[(5-phospho-1-deoxyribulos-1-ylamino)methylideneamino]-1-(5-phosphoribosyl)imidazole-4-carboxamide => 5-Amino-1-(5-Phospho-D-ribosyl)imidazole-4-carboxamide + D-erythro-1-(Imidazol-4-yl)glycerol 3-phosphate + L-Glutamate + H+ | cytosol | 2.4.2.-, 4.1.3.- | k141_25_463 or (k141_106_158 and k141_25_463) | -
IGPDH: Imidazoleglycerol-phosphate dehydratase | D-erythro-1-(Imidazol-4-yl)glycerol 3-phosphate => H2O + 3-(Imidazol-4-yl)-2-oxopropyl phosphate | cytosol | 4.2.1.19 | k141_106_160 | -
HSTPT: Histidinol-phosphate transaminase | L-Glutamate + 3-(Imidazol-4-yl)-2-oxopropyl phosphate => 2-Oxoglutarate + L-Histidinol phosphate | cytosol | 2.6.1.9 | k141_106_161 | -
HISTP: Histidinol-phosphatase | H2O + L-Histidinol phosphate => L-Histidinol + Phosphate | cytosol | 3.1.3.15 | k141_106_160 | -
HDH: Histidinol dehydrogenase, cytosol | H2O + L-Histidinol + 2 NAD+ => 3 H+ + L-Histidine + 2 NADH | cytosol | 1.1.1.23 | k141_106_162 | -
HISTD: Histidinol dehydrogenase | H2O + L-Histidinol + 2 NAD+ => 3 H+ + L-Histidine + 2 NADH | cytosol | 1.1.1.23 | k141_106_162 | -
HISTDa: Histidinol dehydrogenase step (Histidinal forming) | L-Histidinol + NAD+ <=> H+ + L-histidinal + NADH | cytosol | - | k141_106_162 | -
HISTDb: Histidinol dehydrogenase (histidine forming) | H2O + L-histidinal + NAD+ => 2 H+ + L-Histidine + NADH | cytosol | - | k141_106_162 | -